Pathway: Carbon metabolism - Citrobacter sp. Y3
KEGG pathway ciy01200
Organism: Citrobacter sp. Y3 (Prokaryotes > Bacteria > Enterobacteria > Citrobacter)
Derived from the reference map by orthology, which does not show that the pathway is active here.
Only part of this genome's gene assignments is listed here.
Class: Pathway map

Carbon metabolism is the most basic aspect of life. This map presents an overall view of central carbon metabolism, where the number of carbons is shown for each compound denoted by a circle, excluding a cofactor (CoA, CoM, THF, or THMPT) that is replaced by an asterisk. The map contains carbon utilization pathways of glycolysis (map00010), pentose phosphate pathway (map00030), and citrate cycle (map00020), and six known carbon fixation pathways (map00710 and map00720) as well as some pathways of methane metabolism (map00680). The six carbon fixation pathways are: (1) reductive pentose phosphate cycle (Calvin cycle) in plants and cyanobacteria that perform oxygenic photosynthesis, (2) reductive citrate cycle in photosynthetic green sulfur bacteria and some chemolithoautotrophs, (3) 3-hydroxypropionate bi-cycle in photosynthetic green nonsulfur bacteria, two variants of 4-hydroxybutyrate pathways in Crenarchaeota called (4) hydroxypropionate-hydroxybutyrate cycle and (5) dicarboxylate-hydroxybutyrate cycle, and (6) reductive acetyl-CoA pathway in methanogenic bacteria.

Pentose phosphate pathway (Pentose phosphate cycle) (module M00004, complete in this genome)
1) beta-D-Glucose 6-phosphate => D-Glucono-1,5-lactone 6-phosphate. beta-D-Glucose 6-phosphate + NADP+ <=> D-Glucono-1,5-lactone 6-phosphate + NADPH + H+ (R02736, EC 1.1.1.363, 1.1.1.49). Catalysed by glucose-6-phosphate 1-dehydrogenase: zwf (HAP28_15150). Alternatively: beta-D-Glucose 6-phosphate + NAD+ <=> D-Glucono-1,5-lactone 6-phosphate + NADH + H+ (R10907, EC 1.1.1.363). Catalysed by glucose-6-phosphate 1-dehydrogenase: zwf.
2) D-Glucono-1,5-lactone 6-phosphate => 6-Phospho-D-gluconate. D-Glucono-1,5-lactone 6-phosphate + H2O <=> 6-Phospho-D-gluconate (R02035, EC 3.1.1.31). Catalysed by 6-phosphogluconolactonase: pgl (HAP28_08465).
3) 6-Phospho-D-gluconate => D-Ribulose 5-phosphate. 6-Phospho-D-gluconate + NADP+ <=> D-Ribulose 5-phosphate + CO2 + NADPH + H+ (R01528, EC 1.1.1.44). Catalysed by 6-phosphogluconate dehydrogenase: gndA (HAP28_16140). Alternatively: 6-Phospho-D-gluconate + NAD+ <=> D-Ribulose 5-phosphate + CO2 + NADH + H+ (R10221, EC 1.1.1.343). Catalysed by 6-phosphogluconate dehydrogenase: gndA.
4) D-Ribulose 5-phosphate <=> D-Xylulose 5-phosphate (R01529, EC 5.1.3.1). Catalysed by ribulose-phosphate 3-epimerase: rpe (HAP28_02010).
5) From the product of step 3: D-Ribulose 5-phosphate <=> D-Ribose 5-phosphate. D-Ribose 5-phosphate <=> D-Ribulose 5-phosphate (R01056, EC 5.3.1.6). Catalysed by ribose 5-phosphate isomerase A: rpiA (HAP28_21260).
6) D-Ribose 5-phosphate + D-Xylulose 5-phosphate <=> Sedoheptulose 7-phosphate + D-Glyceraldehyde 3-phosphate. Sedoheptulose 7-phosphate + D-Glyceraldehyde 3-phosphate <=> D-Ribose 5-phosphate + D-Xylulose 5-phosphate (R01641, EC 2.2.1.1). Catalysed by transketolase: tkt (HAP28_04805).
7) Sedoheptulose 7-phosphate + D-Glyceraldehyde 3-phosphate <=> D-Erythrose 4-phosphate + D-Fructose 6-phosphate (R08575, EC 2.2.1.2). Catalysed by transaldolase: tal (HAP28_04995), tal (HAP28_18475).
8) D-Erythrose 4-phosphate + D-Xylulose 5-phosphate <=> D-Fructose 6-phosphate + D-Glyceraldehyde 3-phosphate. D-Fructose 6-phosphate + D-Glyceraldehyde 3-phosphate <=> D-Erythrose 4-phosphate + D-Xylulose 5-phosphate (R01067, EC 2.2.1.1). Catalysed by transketolase: tkt.
9) D-Fructose 6-phosphate <=> alpha-D-Glucose 6-phosphate. alpha-D-Glucose 6-phosphate <=> D-Fructose 6-phosphate (R13199, EC 5.3.1.9). Catalysed by glucose-6-phosphate isomerase: pgi (HAP28_23265).
10) alpha-D-Glucose 6-phosphate <=> beta-D-Glucose 6-phosphate (R02739, EC 5.3.1.9). Catalysed by glucose-6-phosphate isomerase: pgi.

Glycolysis (Embden-Meyerhof pathway), glucose => pyruvate (module M00001, complete in this genome)
1) alpha-D-Glucose => alpha-D-Glucose 6-phosphate. ATP + alpha-D-Glucose <=> ADP + alpha-D-Glucose 6-phosphate (R01786, EC 2.7.1.2). Catalysed by glucokinase: glk (HAP28_18100).
2) alpha-D-Glucose 6-phosphate <=> D-Fructose 6-phosphate. Reaction R13199 (pgi), as in step 9 of module M00004.
3) D-Fructose 6-phosphate => D-Fructose 1,6-bisphosphate. ATP + D-Fructose 6-phosphate <=> ADP + D-Fructose 1,6-bisphosphate (R00756, EC 2.7.1.11). Catalysed by 6-phosphofructokinase 1: HAP28_24355; 6-phosphofructokinase 2: pfkB (HAP28_10945).
4) D-Fructose 1,6-bisphosphate <=> Glycerone phosphate + D-Glyceraldehyde 3-phosphate (R01068, EC 4.1.2.13). Catalysed by fructose-bisphosphate aldolase, class II: fba (HAP28_06610), HAP28_24340; fructose-bisphosphate aldolase, class I: fbaB (HAP28_16400).
5) Glycerone phosphate <=> D-Glyceraldehyde 3-phosphate. D-Glyceraldehyde 3-phosphate <=> Glycerone phosphate (R01015, EC 5.3.1.1). Catalysed by triosephosphate isomerase (TIM): tpiA (HAP28_23945).
6) D-Glyceraldehyde 3-phosphate <=> 3-Phospho-D-glyceroyl phosphate. D-Glyceraldehyde 3-phosphate + Orthophosphate + NAD+ <=> 3-Phospho-D-glyceroyl phosphate + NADH + H+ (R01061, EC 1.2.1.12). Catalysed by glyceraldehyde 3-phosphate dehydrogenase (phosphorylating): gapA (HAP28_10710), gap (HAP28_12495), gap (HAP28_13415).
7) 3-Phospho-D-glyceroyl phosphate <=> 3-Phospho-D-glycerate. ATP + 3-Phospho-D-glycerate <=> ADP + 3-Phospho-D-glyceroyl phosphate (R01512, EC 2.7.2.3). Catalysed by phosphoglycerate kinase: pgk (HAP28_04845).
8) 3-Phospho-D-glycerate <=> 2-Phospho-D-glycerate. 2-Phospho-D-glycerate <=> 3-Phospho-D-glycerate (R01518, EC 5.4.2.11, 5.4.2.12). Catalysed by 2,3-bisphosphoglycerate-dependent phosphoglycerate mutase: gpmA (HAP28_08380); 2,3-bisphosphoglycerate-independent phosphoglycerate mutase: gpmM (HAP28_00785); 2,3-bisphosphoglycerate-dependent phosphoglycerate mutase: gpmB (HAP28_04920).
9) 2-Phospho-D-glycerate <=> Phosphoenolpyruvate. 2-Phospho-D-glycerate <=> Phosphoenolpyruvate + H2O (R00658, EC 4.2.1.11). Catalysed by enolase 1/2/3: eno (HAP28_20260).
10) Phosphoenolpyruvate => Pyruvate. ATP + Pyruvate <=> ADP + Phosphoenolpyruvate (R00200, EC 2.7.1.40). Catalysed by pyruvate kinase: pykF (HAP28_11190), pyk (HAP28_15160).

Citrate cycle (TCA cycle, Krebs cycle) (module M00009, complete in this genome)
1) Acetyl-CoA + Oxaloacetate <=> Citrate. Citrate + CoA <=> Acetyl-CoA + H2O + Oxaloacetate (R00351, EC 2.3.3.5). Catalysed by 2-methylcitrate synthase: prpC (HAP28_06320).
2) Citrate => Isocitrate. Citrate <=> cis-Aconitate + H2O (R01325, EC 4.2.1.3). Catalysed by aconitate hydratase 2 / 2-methylisocitrate dehydratase: acnB (HAP28_05575); aconitate hydratase A / 2-methylisocitrate dehydratase: acnA (HAP28_12945). Then: Isocitrate <=> cis-Aconitate + H2O (R01900, EC 4.2.1.3). Catalysed by aconitate hydratase 2 / 2-methylisocitrate dehydratase: acnB; aconitate hydratase A / 2-methylisocitrate dehydratase: acnA. Alternatively: Citrate <=> Isocitrate (R01324, EC 4.2.1.3). Catalysed by aconitate hydratase 2 / 2-methylisocitrate dehydratase: acnB; aconitate hydratase A / 2-methylisocitrate dehydratase: acnA.
3) Isocitrate => 2-Oxoglutarate. Isocitrate + NADP+ <=> Oxalosuccinate + NADPH + H+ (R01899, EC 1.1.1.42). Catalysed by isocitrate dehydrogenase: icd (HAP28_10565). Then: Oxalosuccinate <=> 2-Oxoglutarate + CO2 (R00268, EC 1.1.1.42). Catalysed by isocitrate dehydrogenase: icd. Alternatively: Isocitrate + NADP+ <=> 2-Oxoglutarate + CO2 + NADPH + H+ (R00267, EC 1.1.1.42). Catalysed by isocitrate dehydrogenase: icd.
4) 2-Oxoglutarate + Enzyme N6-(lipoyl)lysine => [Dihydrolipoyllysine-residue succinyltransferase] S-succinyldihydrolipoyllysine. 2-Oxoglutarate + Thiamin diphosphate <=> 3-Carboxy-1-hydroxypropyl-ThPP + CO2 (R00621, EC 1.2.4.2). Catalysed by 2-oxoglutarate dehydrogenase E1 component: sucA (HAP28_08135). Then: 3-Carboxy-1-hydroxypropyl-ThPP + Enzyme N6-(lipoyl)lysine <=> [Dihydrolipoyllysine-residue succinyltransferase] S-succinyldihydrolipoyllysine + Thiamin diphosphate (R03316, EC 1.2.4.2). Catalysed by 2-oxoglutarate dehydrogenase E1 component: sucA. Alternatively: 2-Oxoglutarate + Enzyme N6-(lipoyl)lysine <=> [Dihydrolipoyllysine-residue succinyltransferase] S-succinyldihydrolipoyllysine + CO2 (R01700, EC 1.2.4.2). Catalysed by 2-oxoglutarate dehydrogenase E1 component: sucA.
5) [Dihydrolipoyllysine-residue succinyltransferase] S-succinyldihydrolipoyllysine => Succinyl-CoA + Enzyme N6-(dihydrolipoyl)lysine. Succinyl-CoA + Enzyme N6-(dihydrolipoyl)lysine <=> CoA + [Dihydrolipoyllysine-residue succinyltransferase] S-succinyldihydrolipoyllysine (R02570, EC 2.3.1.61). Catalysed by 2-oxoglutarate dehydrogenase E2 component (dihydrolipoamide succinyltransferase): odhB (HAP28_08140).
6) Enzyme N6-(dihydrolipoyl)lysine => Enzyme N6-(lipoyl)lysine. Enzyme N6-(dihydrolipoyl)lysine + NAD+ <=> Enzyme N6-(lipoyl)lysine + NADH + H+ (R07618, EC 1.8.1.4). Catalysed by dihydrolipoyl dehydrogenase: lpdA (HAP28_05560).
7) Succinyl-CoA <=> Succinate. ATP + Succinate + CoA <=> ADP + Orthophosphate + Succinyl-CoA (R00405, EC 6.2.1.5). Catalysed by succinyl-CoA synthetase alpha subunit: sucD (HAP28_08150); succinyl-CoA synthetase beta subunit: sucC (HAP28_08145).
8) Succinate <=> Fumarate. Quinone + Succinate <=> Hydroquinone + Fumarate (R02164, EC 1.3.5.1). Catalysed by succinate dehydrogenase flavoprotein subunit: sdhA (HAP28_08125); succinate dehydrogenase iron-sulfur subunit: sdhB (HAP28_08130); succinate dehydrogenase cytochrome b subunit: sdhC (HAP28_08115); succinate dehydrogenase membrane anchor subunit: sdhD (HAP28_08120); succinate dehydrogenase flavoprotein subunit: frdA (HAP28_22470); succinate dehydrogenase iron-sulfur subunit: frdB (HAP28_22475); succinate dehydrogenase subunit C: frdC (HAP28_22480); succinate dehydrogenase subunit D: frdD (HAP28_22485).
9) Fumarate <=> (S)-Malate. (S)-Malate <=> Fumarate + H2O (R01082, EC 4.2.1.2). Catalysed by fumarate hydratase, class I: fumB (HAP28_11565); fumarate hydratase, class II: fumC (HAP28_11570).
10) (S)-Malate => Oxaloacetate. (S)-Malate + NAD+ <=> Oxaloacetate + NADH + H+ (R00342, EC 1.1.1.37). Catalysed by malate dehydrogenase: mdh (HAP28_02645). Alternatively: (S)-Malate + Quinone <=> Oxaloacetate + Hydroquinone (R00361, EC 1.1.5.4). Catalysed by malate dehydrogenase (quinone): mqo (HAP28_16910).

Glyoxylate cycle (module M00012, complete in this genome)
1) Acetyl-CoA + Oxaloacetate <=> Citrate. Reaction R00351 (prpC), as in step 1 of module M00009.
2) Citrate => cis-Aconitate. Reaction R01325 (acnB, acnA), as in step 2 of module M00009.
3) cis-Aconitate => Isocitrate. Reaction R01900 (acnB, acnA), as in step 2 of module M00009.
4) Isocitrate => Glyoxylate. Isocitrate <=> Succinate + Glyoxylate (R00479, EC 4.1.3.1). Catalysed by isocitrate/methylisocitrate lyase: aceA (HAP28_23415).
5) Acetyl-CoA + Glyoxylate <=> (S)-Malate. (S)-Malate + CoA <=> Acetyl-CoA + H2O + Glyoxylate (R00472, EC 2.3.3.9). Catalysed by malate synthase: aceB (HAP28_23420).
6) (S)-Malate <=> Oxaloacetate. Reaction R00342 (mdh), as in step 10 of module M00009.

Entner-Doudoroff pathway, glucose-6P => glyceraldehyde-3P + pyruvate (module M00008, complete in this genome)
1) beta-D-Glucose 6-phosphate => D-Glucono-1,5-lactone 6-phosphate. Reaction R02736 (zwf), as in step 1 of module M00004.
2) D-Glucono-1,5-lactone 6-phosphate => 6-Phospho-D-gluconate. Reaction R02035 (pgl), as in step 2 of module M00004.
3) 6-Phospho-D-gluconate => 2-Dehydro-3-deoxy-6-phospho-D-gluconate. 6-Phospho-D-gluconate <=> 2-Dehydro-3-deoxy-6-phospho-D-gluconate + H2O (R02036, EC 4.2.1.12). Catalysed by phosphogluconate dehydratase: edd (HAP28_15145).
4) 2-Dehydro-3-deoxy-6-phospho-D-gluconate <=> D-Glyceraldehyde 3-phosphate + Pyruvate (R05605, EC 4.1.2.14). Catalysed by 2-dehydro-3-deoxyphosphogluconate aldolase / (4S)-4-hydroxy-2-oxoglutarate aldolase: kdgA (HAP28_15140).

Glycine cleavage system (module M00621, complete in this genome)
1) Glycine + Lipoylprotein <=> [Protein]-S8-aminomethyldihydrolipoyllysine + CO2 (R03425, EC 1.4.4.2). Catalysed by glycine cleavage system P protein (glycine dehydrogenase): gcvP (HAP28_21205).
2) [Protein]-S8-aminomethyldihydrolipoyllysine + Tetrahydrofolate <=> Dihydrolipoylprotein + 5,10-Methylenetetrahydrofolate + Ammonia (R04125, EC 2.1.2.10). Catalysed by glycine cleavage system T protein (aminomethyltransferase): gcvT (HAP28_21215).
3) Dihydrolipoylprotein => Lipoylprotein. Dihydrolipoylprotein + NAD+ <=> Lipoylprotein + NADH + H+ (R03815, EC 1.8.1.4). Catalysed by dihydrolipoyl dehydrogenase: lpdA.
4) From the substrate of step 2: Glycine + Tetrahydrofolate => Ammonia + 5,10-Methylenetetrahydrofolate. Glycine + Tetrahydrofolate + NAD+ <=> 5,10-Methylenetetrahydrofolate + Ammonia + CO2 + NADH + H+ (R01221, EC 1.4.1.27). Catalysed by glycine cleavage system P protein (glycine dehydrogenase): gcvP; dihydrolipoyl dehydrogenase: lpdA; glycine cleavage system T protein (aminomethyltransferase): gcvT; glycine cleavage system H protein: gcvH (HAP28_21210).

Serine biosynthesis, glycerate-3P => serine (module M00020, complete in this genome)
1) 3-Phospho-D-glycerate => 3-Phosphonooxypyruvate. 3-Phospho-D-glycerate + NAD+ <=> 3-Phosphonooxypyruvate + NADH + H+ (R01513, EC 1.1.1.95). Catalysed by D-3-phosphoglycerate dehydrogenase / 2-oxoglutarate reductase: serA (HAP28_21255).
2) 3-Phosphonooxypyruvate => O-Phospho-L-serine. O-Phospho-L-serine + 2-Oxoglutarate <=> 3-Phosphonooxypyruvate + L-Glutamate (R04173, EC 2.6.1.52). Catalysed by phosphoserine aminotransferase: serC (HAP28_09200).
3) O-Phospho-L-serine => L-Serine. O-Phospho-L-serine + H2O <=> L-Serine + Orthophosphate (R00582, EC 3.1.3.3). Catalysed by phosphoserine phosphatase: serB (HAP28_21285).

Pyruvate oxidation, pyruvate => acetyl-CoA (module M00307, complete in this genome)
1) Pyruvate + Thiamin diphosphate => 2-(alpha-Hydroxyethyl)thiamine diphosphate. Pyruvate + Thiamin diphosphate <=> 2-(alpha-Hydroxyethyl)thiamine diphosphate + CO2 (R00014, EC 1.2.4.1). Catalysed by pyruvate dehydrogenase E1 component: aceE (HAP28_05550).
2) 2-(alpha-Hydroxyethyl)thiamine diphosphate + Enzyme N6-(lipoyl)lysine <=> [Dihydrolipoyllysine-residue acetyltransferase] S-acetyldihydrolipoyllysine + Thiamin diphosphate (R03270, EC 1.2.4.1). Catalysed by pyruvate dehydrogenase E1 component: aceE.
3) [Dihydrolipoyllysine-residue acetyltransferase] S-acetyldihydrolipoyllysine => Acetyl-CoA + Enzyme N6-(dihydrolipoyl)lysine. Acetyl-CoA + Enzyme N6-(dihydrolipoyl)lysine <=> CoA + [Dihydrolipoyllysine-residue acetyltransferase] S-acetyldihydrolipoyllysine (R02569, EC 2.3.1.12). Catalysed by pyruvate dehydrogenase E2 component (dihydrolipoyllysine-residue acetyltransferase): aceF (HAP28_05555).
- Alternative to steps 1-3: Pyruvate => Acetyl-CoA. Pyruvate + CoA + NAD+ <=> Acetyl-CoA + CO2 + NADH + H+ (R00209, EC 1.2.1.104). Catalysed by pyruvate dehydrogenase E1 component: aceE; dihydrolipoyl dehydrogenase: lpdA; pyruvate dehydrogenase E2 component (dihydrolipoyllysine-residue acetyltransferase): aceF. Alternatively: 2 Reduced ferredoxin + Acetyl-CoA + CO2 + 2 H+ <=> 2 Oxidized ferredoxin + Pyruvate + CoA (R01196, EC 1.2.7.1). Catalysed by pyruvate-ferredoxin/flavodoxin oxidoreductase: nifJ (HAP28_12570). Alternatively: Pyruvate + CoA + Oxidized flavodoxin <=> Acetyl-CoA + CO2 + Reduced flavodoxin (R10866, EC 1.2.8.1). Catalysed by pyruvate-ferredoxin/flavodoxin oxidoreductase: nifJ.
4) Enzyme N6-(dihydrolipoyl)lysine => Enzyme N6-(lipoyl)lysine. Reaction R07618 (lpdA), as in step 6 of module M00009.

Cysteine biosynthesis, serine => cysteine (module M00021, complete in this genome)
1) L-Serine => O-Acetyl-L-serine. L-Serine + Acetyl-CoA <=> O-Acetyl-L-serine + CoA (R00586, EC 2.3.1.30). Catalysed by serine O-acetyltransferase: cysE (HAP28_00810).
2) O-Acetyl-L-serine + Hydrogen sulfide => L-Cysteine. O-Acetyl-L-serine + Hydrogen sulfide <=> L-Cysteine + Acetate (R00897, EC 2.5.1.47). Catalysed by cysteine synthase: cysK (HAP28_13670).

Phosphate acetyltransferase-acetate kinase pathway, acetyl-CoA => acetate (module M00579, complete in this genome)
1) Acetyl-CoA <=> Acetyl phosphate. Acetyl-CoA + Orthophosphate <=> CoA + Acetyl phosphate (R00230, EC 2.3.1.8). Catalysed by phosphate acetyltransferase: pta (HAP28_17315).
2) Acetyl phosphate <=> Acetate. ATP + Acetate <=> ADP + Acetyl phosphate (R00315, EC 2.7.2.1). Catalysed by acetate kinase: ackA (HAP28_17310).

Reductive pentose phosphate cycle (Calvin cycle) (module M00165, partly present)
1) CO2 + D-Ribulose 1,5-bisphosphate => 3-Phospho-D-glycerate. Reaction R00024.
2) 3-Phospho-D-glycerate <=> 3-Phospho-D-glyceroyl phosphate. Reaction R01512 (pgk), as in step 7 of module M00001.
3) 3-Phospho-D-glyceroyl phosphate <=> D-Glyceraldehyde 3-phosphate. Reaction R01061 (gapA, gap), as in step 6 of module M00001.
4) D-Glyceraldehyde 3-phosphate <=> Glycerone phosphate. Reaction R01015 (tpiA), as in step 5 of module M00001.
5) D-Glyceraldehyde 3-phosphate + Glycerone phosphate <=> D-Fructose 1,6-bisphosphate. Reaction R01068 (fba, HAP28_24340, fbaB), as in step 4 of module M00001.
6) D-Fructose 1,6-bisphosphate => D-Fructose 6-phosphate. D-Fructose 1,6-bisphosphate + H2O <=> D-Fructose 6-phosphate + Orthophosphate (R00762, EC 3.1.3.11). Catalysed by fructose-1,6-bisphosphatase II: yggF (HAP28_04825), glpX (HAP28_23925); fructose-1,6-bisphosphatase I: fbp (HAP28_22150).
7) D-Fructose 6-phosphate + D-Glyceraldehyde 3-phosphate <=> D-Erythrose 4-phosphate + D-Xylulose 5-phosphate. Reaction R01067 (tkt), as in step 8 of module M00004.
8) D-Erythrose 4-phosphate + Glycerone phosphate => Sedoheptulose 1,7-bisphosphate. Sedoheptulose 1,7-bisphosphate <=> Glycerone phosphate + D-Erythrose 4-phosphate (R01829, EC 4.1.2.13). Catalysed by fructose-bisphosphate aldolase, class II: fba, HAP28_24340; fructose-bisphosphate aldolase, class I: fbaB.
9) From the product of step 7: D-Erythrose 4-phosphate + D-Fructose 6-phosphate <=> Sedoheptulose 7-phosphate + D-Glyceraldehyde 3-phosphate. Reaction R08575 (tal), as in step 7 of module M00004.
10) From the product of step 8: Sedoheptulose 1,7-bisphosphate => Sedoheptulose 7-phosphate. Reaction R01845.
11) Sedoheptulose 7-phosphate + D-Glyceraldehyde 3-phosphate <=> D-Ribose 5-phosphate + D-Xylulose 5-phosphate. Reaction R01641 (tkt), as in step 6 of module M00004.
12) D-Ribose 5-phosphate <=> D-Ribulose 5-phosphate. Reaction R01056 (rpiA), as in step 5 of module M00004.
13) From the product of step 11: D-Xylulose 5-phosphate <=> D-Ribulose 5-phosphate. Reaction R01529 (rpe), as in step 4 of module M00004.
14) D-Ribulose 5-phosphate => D-Ribulose 1,5-bisphosphate. Reaction R01523.

Reductive citrate cycle (Arnon-Buchanan cycle) (module M00173, partly present)
1) Acetyl-CoA <=> Pyruvate. Reaction R01196 (nifJ), as in the alternative to steps 1-3 of module M00307. Alternatively: Reaction R10866 (nifJ), as in the alternative to steps 1-3 of module M00307.
2) Pyruvate => Phosphoenolpyruvate. ATP + Pyruvate + H2O <=> AMP + Phosphoenolpyruvate + Orthophosphate (R00199, EC 2.7.9.2). Catalysed by pyruvate, water dikinase: ppsA (HAP28_11045).
3) Phosphoenolpyruvate => Oxaloacetate. Orthophosphate + Oxaloacetate <=> H2O + Phosphoenolpyruvate + CO2 (R00345, EC 4.1.1.31). Catalysed by phosphoenolpyruvate carboxylase: ppc (HAP28_23765).
4) Oxaloacetate <=> (S)-Malate. Reaction R00342 (mdh), as in step 10 of module M00009.
5) (S)-Malate <=> Fumarate. Reaction R01082 (fumB, fumC), as in step 9 of module M00009.
6) Fumarate <=> Succinate. Reaction R02164 (sdhA, sdhB, sdhC, sdhD, frdA, frdB, frdC, frdD), as in step 8 of module M00009.
7) Succinate <=> Succinyl-CoA. Reaction R00405 (sucD, sucC), as in step 7 of module M00009.
8) Succinyl-CoA <=> 2-Oxoglutarate. Reaction R01197.
9) 2-Oxoglutarate <=> Isocitrate. Reaction R00267 (icd), as in step 3 of module M00009.
10) Isocitrate => cis-Aconitate. Reaction R01900 (acnB, acnA), as in step 2 of module M00009.
11) cis-Aconitate => Citrate. Reaction R01325 (acnB, acnA), as in step 2 of module M00009.
12) Citrate => (3S)-Citryl-CoA. Reaction R01322.
13) (3S)-Citryl-CoA => Oxaloacetate + Acetyl-CoA. Reaction R00354.

Further reactions
- Acetyl-CoA => Malonyl-CoA. ATP + Acetyl-CoA + HCO3- <=> ADP + Orthophosphate + Malonyl-CoA (R00742, EC 6.4.1.2). Catalysed by acetyl-CoA carboxylase, biotin carboxylase subunit: accC (HAP28_02540); acetyl-CoA carboxylase carboxyl transferase subunit beta: accD (HAP28_17415); acetyl-CoA carboxylase biotin carboxyl carrier protein: accB (HAP28_02545).
- 3-Hydroxypropionyl-CoA => Propenoyl-CoA. 3-Hydroxypropionyl-CoA <=> Propenoyl-CoA + H2O (R03045, EC 4.2.1.17). Catalysed by 3-hydroxyacyl-CoA dehydrogenase / enoyl-CoA hydratase / 3-hydroxybutyryl-CoA epimerase: fadJ (HAP28_17610); 3-hydroxyacyl-CoA dehydrogenase / enoyl-CoA hydratase / 3-hydroxybutyryl-CoA epimerase / enoyl-CoA isomerase: fadB (HAP28_24640).
- (R)-Methylmalonyl-CoA <=> Succinyl-CoA (R00833, EC 5.4.99.2). Catalysed by methylmalonyl-CoA mutase: scpA (HAP28_08430).
- Crotonoyl-CoA <=> (S)-3-Hydroxybutanoyl-CoA. (S)-3-Hydroxybutanoyl-CoA <=> Crotonoyl-CoA + H2O (R03026, EC 4.2.1.17). Catalysed by 3-hydroxyacyl-CoA dehydrogenase / enoyl-CoA hydratase / 3-hydroxybutyryl-CoA epimerase: fadJ; 3-hydroxyacyl-CoA dehydrogenase / enoyl-CoA hydratase / 3-hydroxybutyryl-CoA epimerase / enoyl-CoA isomerase: fadB.
- (S)-3-Hydroxybutanoyl-CoA <=> Acetoacetyl-CoA. (S)-3-Hydroxybutanoyl-CoA + NAD+ <=> Acetoacetyl-CoA + NADH + H+ (R01975, EC 1.1.1.35). Catalysed by 3-hydroxyacyl-CoA dehydrogenase / enoyl-CoA hydratase / 3-hydroxybutyryl-CoA epimerase: fadJ; 3-hydroxyacyl-CoA dehydrogenase / enoyl-CoA hydratase / 3-hydroxybutyryl-CoA epimerase / enoyl-CoA isomerase: fadB.
- Hydrogen peroxide => Oxygen. 2 Hydrogen peroxide <=> Oxygen + 2 H2O (R00009, EC 1.11.1.6). Catalysed by catalase: katE (HAP28_10900).
- Glycine => L-Serine. 5,10-Methylenetetrahydrofolate + Glycine + H2O <=> Tetrahydrofolate + L-Serine (R00945, EC 2.1.2.1). Catalysed by glycine hydroxymethyltransferase: glyA (HAP28_18885).
- (S)-Malate <=> Pyruvate. (S)-Malate + NAD+ <=> Pyruvate + CO2 + NADH + H+ (R00214, EC 1.1.1.38). Catalysed by malate dehydrogenase (oxaloacetate-decarboxylating): maeA (HAP28_12015).
- Acetate => Acetyl-CoA. ATP + Acetate + CoA <=> AMP + Diphosphate + Acetyl-CoA (R00235, EC 6.2.1.1). Catalysed by acetyl-CoA synthetase: acs (HAP28_23010).
- CO2 => Formate. CO2 + Hydrogen <=> Formate (R12754, EC 1.17.98.5). Catalysed by formate dehydrogenase (hydrogenase) / hydrogen-dependent carbon dioxide reductase: fdhF (HAP28_10605), fdhF (HAP28_22960).
- 10-Formyltetrahydrofolate => 5,10-Methenyltetrahydrofolate. 5,10-Methenyltetrahydrofolate + H2O <=> 10-Formyltetrahydrofolate + H+ (R01655, EC 3.5.4.9). Catalysed by methylenetetrahydrofolate dehydrogenase (NADP+) / methenyltetrahydrofolate cyclohydrolase: folD (HAP28_07245).
- 5,10-Methenyltetrahydrofolate => 5,10-Methylenetetrahydrofolate. 5,10-Methylenetetrahydrofolate + NADP+ <=> 5,10-Methenyltetrahydrofolate + NADPH (R01220, EC 1.5.1.5). Catalysed by methylenetetrahydrofolate dehydrogenase (NADP+) / methenyltetrahydrofolate cyclohydrolase: folD.
- 5,10-Methylenetetrahydrofolate => 5-Methyltetrahydrofolate. 5-Methyltetrahydrofolate + NAD+ <=> 5,10-Methylenetetrahydrofolate + NADH + H+ (R07168, EC 1.5.1.54). Catalysed by methylenetetrahydrofolate reductase (NADH): metF (HAP28_23830).
- Oxaloacetate => Phosphoenolpyruvate. ATP + Oxaloacetate <=> ADP + Phosphoenolpyruvate + CO2 (R00341, EC 4.1.1.49). Catalysed by phosphoenolpyruvate carboxykinase (ATP): pckA (HAP28_01930).
- (S)-Malate <=> Pyruvate + CO2. (S)-Malate + NADP+ <=> Pyruvate + CO2 + NADPH + H+ (R00216, EC 1.1.1.40). Catalysed by malate dehydrogenase (oxaloacetate-decarboxylating)(NADP+): maeB (HAP28_18470).
- D-Ribose 5-phosphate <=> 5-Phospho-alpha-D-ribose 1-diphosphate. ATP + D-Ribose 5-phosphate <=> AMP + 5-Phospho-alpha-D-ribose 1-diphosphate (R01049, EC 2.7.6.1). Catalysed by ribose-phosphate pyrophosphokinase: prs (HAP28_13320).
- L-Glutamate => L-threo-3-Methylaspartate. L-threo-3-Methylaspartate <=> L-Glutamate (R00262, EC 5.4.99.1). Catalysed by methylaspartate mutase sigma subunit: HAP28_08255.
- (Z)-But-2-ene-1,2,3-tricarboxylate <=> (2S,3R)-3-Hydroxybutane-1,2,3-tricarboxylate. (2S,3R)-3-Hydroxybutane-1,2,3-tricarboxylate <=> (Z)-But-2-ene-1,2,3-tricarboxylate + H2O (R04425, EC 4.2.1.99). Catalysed by aconitate hydratase 2 / 2-methylisocitrate dehydratase: acnB; aconitate hydratase A / 2-methylisocitrate dehydratase: acnA.
- Succinate semialdehyde <=> 4-Hydroxybutanoic acid. 4-Hydroxybutanoic acid + NAD+ <=> Succinate semialdehyde + NADH + H+ (R01644, EC 1.1.1.61). Catalysed by 4-hydroxybutyrate dehydrogenase / sulfolactaldehyde 3-reductase: yihU (HAP28_24475).
- 2-Oxoglutarate => Succinyl-CoA. 2-Oxoglutarate + CoA + NAD+ <=> Succinyl-CoA + CO2 + NADH + H+ (R08549, EC 1.2.1.105). Catalysed by 2-oxoglutarate dehydrogenase E1 component: sucA; dihydrolipoyl dehydrogenase: lpdA; 2-oxoglutarate dehydrogenase E2 component (dihydrolipoamide succinyltransferase): odhB.
- alpha-D-Glucose 6-phosphate <=> beta-D-Fructose 6-phosphate (R02740, EC 5.3.1.9). Catalysed by glucose-6-phosphate isomerase: pgi.
- L-Serine => Ammonia + Pyruvate. L-Serine <=> Pyruvate + Ammonia (R00220, EC 4.3.1.17). Catalysed by L-serine dehydratase: tdcG (HAP28_03245), sdaA (HAP28_14950), sdaB (HAP28_20345).
- Formate => CO2. Formate + NAD+ <=> H+ + CO2 + NADH (R00519, EC 1.17.1.9). Catalysed by formate dehydrogenase major subunit: fdnG (HAP28_24390); formate dehydrogenase iron-sulfur subunit: fdoH (HAP28_24395); formate dehydrogenase subunit gamma: fdoI (HAP28_24400).
- D-Gluconic acid => 6-Phospho-D-gluconate. ATP + D-Gluconic acid <=> ADP + 6-Phospho-D-gluconate (R01737, EC 2.7.1.12). Catalysed by gluconokinase: gntK (HAP28_01750), idnK (HAP28_21880).
- Formaldehyde => Formate. S-Formylglutathione + H2O <=> Formate + Glutathione (R00527, EC 3.1.2.12). Catalysed by S-formylglutathione hydrolase: fghA (HAP28_16635).

Other genes on the map
- prpB (HAP28_06315): methylisocitrate lyase [K03417; EC 4.1.3.30]

Modules complete in this genome
- Serine biosynthesis, glycerate-3P => serine (M00020)
- Cysteine biosynthesis, serine => cysteine (M00021)
- Citrate cycle, first carbon oxidation, oxaloacetate => 2-oxoglutarate (M00010)
- Citrate cycle, second carbon oxidation, 2-oxoglutarate => oxaloacetate (M00011)
- Glyoxylate cycle (M00012)
- Glycolysis, core module involving three-carbon compounds (M00002)
- Pentose phosphate pathway (Pentose phosphate cycle) (M00004)
- PRPP biosynthesis, ribose-5P => PRPP (M00005)
- Pentose phosphate pathway, oxidative phase, glucose-6P => ribulose-5P (M00006)
- Glycolysis (Embden-Meyerhof pathway), glucose => pyruvate (M00001)
- Pentose phosphate pathway, non-oxidative phase, fructose-6P => ribose-5P (M00007)
- Entner-Doudoroff pathway, glucose-6P => glyceraldehyde-3P + pyruvate (M00008)
- Citrate cycle (TCA cycle, Krebs cycle) (M00009)
- Glycine cleavage system (M00621)
- Phosphate acetyltransferase-acetate kinase pathway, acetyl-CoA => acetate (M00579)
- CAM (Crassulacean acid metabolism), dark (M00168)
- Pyruvate oxidation, pyruvate => acetyl-CoA (M00307)
- Methylcitrate cycle (M00982)
